One subsystem of AGORA2 Enterococcus faecalis ERV41, a genome-scale metabolic model of Enterococcus faecalis ERV41, version 2.01: 3 reactions and 4 genes.

1. acetolactate decarboxylase, EC 4.1.1.5
   (S)-2-Acetolactate + proton => (R)-Acetoin + Carbon dioxide  (cytosol)
   Genes: WP_002366507.1 or HMPREF1334_RS12645

2. acetoin dehydrogenase complex, EC 2.3.1.190
   (R)-Acetoin + Coenzyme A + Nicotinamide adenine dinucleotide <=> Acetaldehyde + Acetyl-CoA + proton + Nicotinamide adenine dinucleotide - reduced  (cytosol)

3. Butyrate kinase, reversible, EC 2.7.2.7
   ATP + Butyrate <=> ADP + Butanoyl phosphate  (cytosol)
   Genes: HMPREF1334_RS09735 or WP_002369343.1

Subsystem: Butanoate metabolism